# Cardiolipin Biosynthesis CL(18:0/16:0/18:2(9Z,12Z)/16:1(9Z)) (SMP0212078)

Organism: Homo sapiens
Category: Metabolite Pathway / Metabolic

## Description
Cardiolipin (CL) is an important component of the inner mitochondrial membrane where it constitutes about 20% of the total lipid composition. It is essential for the optimal function of numerous enzymes that are involved in mitochondrial energy metabolism (Wikipedia). Cardiolipin biosynthesis occurs mainly in the mitochondria, but there also exists an alternative synthesis route for CDP-diacylglycerol that takes place in the endoplasmic reticulum. This second route may supplement this pathway. All membrane-localized enzymes are coloured dark green in the image. First, dihydroxyacetone phosphate (or glycerone phosphate) from glycolysis is used by the cytosolic enzyme glycerol-3-phosphate dehydrogenase [NAD(+)] to synthesize sn-glycerol 3-phosphate. Second, the mitochondrial outer membrane enzyme glycerol-3-phosphate acyltransferase esterifies an acyl-group to the sn-1 position of sn-glycerol 3-phosphate to form 1-acyl-sn-glycerol 3-phosphate (lysophosphatidic acid or LPA). Third, the enzyme 1-acyl-sn-glycerol-3-phosphate acyltransferase converts LPA into phosphatidic acid (PA or 1,2-diacyl-sn-glycerol 3-phosphate) by esterifying an acyl-group to the sn-2 position of the glycerol backbone. PA is then transferred to the inner mitochondrial membrane to continue cardiolipin synthesis. Fourth, magnesium-dependent phosphatidate cytidylyltransferase catalyzes the conversion of PA into CDP-diacylglycerol. Fifth, CDP-diacylglycerol--glycerol-3-phosphate 3-phosphatidyltransferase synthesizes phosphatidylglycerophosphate (PGP). Sixth, phosphatidylglycerophosphatase and protein-tyrosine phosphatase dephosphorylates PGP to form phosphatidylglycerol (PG). Last, cardiolipin synthase catalyzes the synthesis of cardiolipin by transferring a phosphatidyl group from a second CDP-diacylglycerol to PG. It requires a divalent metal cation cofactor.

## Proteins
Glycerol-3-phosphate dehydrogenase [NAD(+)], cytoplasmic (GPD1, P21695); 1-Acyl-sn-glycerol-3-phosphate acyltransferase epsilon (AGPAT5, Q9NUQ2); Phosphatidate cytidylyltransferase 2 (CDS2, O95674); CDP-diacylglycerol--glycerol-3-phosphate 3-phosphatidyltransferase, mitochondrial (PGS1, Q32NB8); Phosphatidylglycerophosphatase and protein-tyrosine phosphatase 1 (PTPMT1, Q8WUK0); Cardiolipin synthase (CRLS1, Q9UJA2); Glycerol-3-phosphate acyltransferase

## Genes in the diagram
GPAM

## Metabolites
CDP-DG(18:0/16:0); CDP-DG(18:2(9Z,12Z)/16:1(9Z)); Coenzyme A; Cytidine monophosphate; Cytidine triphosphate; Dihydroxyacetone phosphate; Glycerol 3-phosphate; Heptadecanoyl-CoA; Hydrogen Ion; LysoPA(18:0/0:0); NAD; NADH; PA(18:0/16:0); PG(16:0/16:0); PGP(18:0/16:0); Phosphate; Pyrophosphate; Water

## Reactions among these elements
1. Cytidine triphosphate + PA(18:0/16:0) => Pyrophosphate + CDP-DG(18:0/16:0); catalyst: Phosphatidate cytidylyltransferase 2 (CDS2)
2. Dihydroxyacetone phosphate + NADH => Glycerol 3-phosphate + NAD; catalyst: Glycerol-3-phosphate dehydrogenase [NAD(+)], cytoplasmic (GPD1)
3. CDP-DG(18:0/16:0) + Glycerol 3-phosphate => PGP(18:0/16:0) + Cytidine monophosphate; catalyst: CDP-diacylglycerol--glycerol-3-phosphate 3-phosphatidyltransferase, mitochondrial (PGS1)

## References
PMID 16678169, PMID 21173190, PMID 22409430, PMID 18238778, PMID 24549054, PMID 7772607, PMID 14702039, PMID 17974005